Clostridium spiroforme DSM 1552 (cgj-tang/MAMBO_MCMC_run): Methionine and cysteine metabolism
Organism: Thomasclavelia spiroformis DSM 1552
4 reactions and 6 genes.
The model file names no subsystems; reactions are grouped by the subsystem or pathway that their identifiers have in BiGG, VMH, KEGG or MetaCyc, so a group may be only a fragment of its pathway.

- S-Adenosyl-L-homocysteine + Water <=> Adenine + S-Ribosyl-L-homocysteine in the cytosol. S-adenosylhomocysteine nucleosidase reversible (EC 3.2.2.9), encoded by 0000000.0.peg.1130 [g47] or 0000000.0.peg.579 [g48].
- 5-Methyltetrahydrofolate + L-homocysteine <=> proton + L-methionine + 5,6,7,8-Tetrahydrofolate in the cytosol. 5-MethyltetrahydrofolateL-homocysteine S-methyltransferase (EC 2.1.1.13), encoded by 428126.7.peg.52 [g322].
- Acetyl-CoA + L-serine => O-Acetyl-L-serine + Coenzyme A in the cytosol. Serine acetyltransferase (EC 2.3.1.30), encoded by 428126.7.peg.1685 [g81] or 428126.7.peg.398 [g426].
- O-Acetyl-L-serine + Reduced thioredoxin + thiosulfate(2-) <=> acetate + L-cysteine + proton + Sulfite + Oxidized thioredoxin in the cytosol. cysteine synthase (Thiosulfate) (EC 2.5.1.47), encoded by 428126.7.peg.1551 [g143].

Genes: 0000000.0.peg.1130, 0000000.0.peg.579, 428126.7.peg.1551, 428126.7.peg.52, 428126.7.peg.1685, 428126.7.peg.398